A KEGG organism pathway
Organism: Nitrosococcus halophilus (Prokaryotes > Bacteria > other Gammaproteobacteria > Nitrosococcus) (part 1 of 2)
Derived from the reference map by orthology, which does not show that the pathway is active here.

[Reaction sequence 1]
(1) Malonyl-[acyl-carrier protein] => Malonyl-[acp] methyl ester. S-Adenosyl-L-methionine + Malonyl-[acyl-carrier protein] <=> S-Adenosyl-L-homocysteine + Malonyl-[acp] methyl ester (R09543, EC 2.1.1.197). Catalysed by malonyl-CoA O-methyltransferase: Nhal_0767.
(2) Malonyl-[acp] methyl ester => 3-Ketoglutaryl-[acp] methyl ester. Malonyl-[acp] methyl ester + Malonyl-[acyl-carrier protein] <=> 3-Ketoglutaryl-[acp] methyl ester + CO2 + Acyl-carrier protein (R10115, EC 2.3.1.179, 2.3.1.41). Catalysed by 3-oxoacyl-[acyl-carrier-protein] synthase I: Nhal_2719; 3-oxoacyl-[acyl-carrier-protein] synthase II: Nhal_3119.
(3) 3-Ketoglutaryl-[acp] methyl ester => 3-Hydroxyglutaryl-[acp] methyl ester. 3-Ketoglutaryl-[acp] methyl ester + NADPH + H+ <=> 3-Hydroxyglutaryl-[acp] methyl ester + NADP+ (R10116, EC 1.1.1.100). Catalysed by 3-oxoacyl-[acyl-carrier protein] reductase: Nhal_1378, Nhal_3117, Nhal_3411.
(4) 3-Hydroxyglutaryl-[acp] methyl ester => Enoylglutaryl-[acp] methyl ester. 3-Hydroxyglutaryl-[acp] methyl ester <=> Enoylglutaryl-[acp] methyl ester + H2O (R10117, EC 4.2.1.59). Catalysed by 3-hydroxyacyl-[acyl-carrier-protein] dehydratase: Nhal_2462.
(5) Enoylglutaryl-[acp] methyl ester => Glutaryl-[acp] methyl ester. Enoylglutaryl-[acp] methyl ester + NADPH + H+ <=> Glutaryl-[acp] methyl ester + NADP+ (R10118, EC 1.3.1.10). Catalysed by enoyl-[acyl-carrier protein] reductase I: Nhal_0797.
(6) Glutaryl-[acp] methyl ester => 3-Ketopimeloyl-[acp] methyl ester. Glutaryl-[acp] methyl ester + Malonyl-[acyl-carrier protein] <=> 3-Ketopimeloyl-[acp] methyl ester + CO2 + Acyl-carrier protein (R10119, EC 2.3.1.179, 2.3.1.41). Catalysed by 3-oxoacyl-[acyl-carrier-protein] synthase I: Nhal_2719; 3-oxoacyl-[acyl-carrier-protein] synthase II: Nhal_3119.
(7) 3-Ketopimeloyl-[acp] methyl ester => 3-Hydroxypimeloyl-[acp] methyl ester. 3-Ketopimeloyl-[acp] methyl ester + NADPH + H+ <=> 3-Hydroxypimeloyl-[acp] methyl ester + NADP+ (R10120, EC 1.1.1.100). Catalysed by 3-oxoacyl-[acyl-carrier protein] reductase: Nhal_1378, Nhal_3117, Nhal_3411.
(8) 3-Hydroxypimeloyl-[acp] methyl ester => Enoylpimeloyl-[acp] methyl ester. 3-Hydroxypimeloyl-[acp] methyl ester <=> Enoylpimeloyl-[acp] methyl ester + H2O (R10121, EC 4.2.1.59). Catalysed by 3-hydroxyacyl-[acyl-carrier-protein] dehydratase: Nhal_2462.
(9) Enoylpimeloyl-[acp] methyl ester => Pimeloyl-[acyl-carrier protein] methyl ester. Enoylpimeloyl-[acp] methyl ester + NADPH + H+ <=> Pimeloyl-[acyl-carrier protein] methyl ester + NADP+ (R10122, EC 1.3.1.10). Catalysed by enoyl-[acyl-carrier protein] reductase I: Nhal_0797.
(10) Pimeloyl-[acyl-carrier protein] methyl ester => Pimeloyl-[acyl-carrier protein]. Pimeloyl-[acyl-carrier protein] methyl ester + H2O <=> Pimeloyl-[acyl-carrier protein] + Methanol (R09725, EC 3.1.1.85). Catalysed by pimeloyl-[acyl-carrier protein] methyl ester esterase: Nhal_0766.

[Reaction sequence 2]
(1) GTP => 2,5-Diamino-6-(5-phospho-D-ribosylamino)pyrimidin-4(3H)-one. GTP + 4 H2O <=> Formate + 2,5-Diamino-6-(5-phospho-D-ribosylamino)pyrimidin-4(3H)-one + 2 Orthophosphate (R00425, EC 3.5.4.25). Catalysed by 3,4-dihydroxy 2-butanone 4-phosphate synthase / GTP cyclohydrolase II: Nhal_2813.
(2) 2,5-Diamino-6-(5-phospho-D-ribosylamino)pyrimidin-4(3H)-one => 5-Amino-6-(5'-phosphoribosylamino)uracil. 2,5-Diamino-6-(5-phospho-D-ribosylamino)pyrimidin-4(3H)-one + H2O <=> 5-Amino-6-(5'-phosphoribosylamino)uracil + Ammonia (R03459, EC 3.5.4.26). Catalysed by diaminohydroxyphosphoribosylaminopyrimidine deaminase / 5-amino-6-(5-phosphoribosylamino)uracil reductase: Nhal_2054, Nhal_2811.
(3) 5-Amino-6-(5'-phosphoribosylamino)uracil => 5-Amino-6-(5'-phospho-D-ribitylamino)uracil. 5-Amino-6-(5'-phospho-D-ribitylamino)uracil + NADP+ <=> 5-Amino-6-(5'-phosphoribosylamino)uracil + NADPH + H+ (R03458, EC 1.1.1.193). Catalysed by diaminohydroxyphosphoribosylaminopyrimidine deaminase / 5-amino-6-(5-phosphoribosylamino)uracil reductase: Nhal_2054, Nhal_2811.
(4) 5-Amino-6-(5'-phospho-D-ribitylamino)uracil => 5-Amino-6-(1-D-ribitylamino)uracil. 5-Amino-6-(5'-phospho-D-ribitylamino)uracil + H2O <=> 5-Amino-6-(1-D-ribitylamino)uracil + Orthophosphate (R07280, EC 3.1.3.104). Catalysed by FMN hydrolase / 5-amino-6-(5-phospho-D-ribitylamino)uracil phosphatase: Nhal_1876.
(5) New starting compound: D-Ribulose 5-phosphate => L-3,4-Dihydroxybutan-2-one 4-phosphate. D-Ribulose 5-phosphate <=> L-3,4-Dihydroxybutan-2-one 4-phosphate + Formate (R07281, EC 4.1.99.12). Catalysed by 3,4-dihydroxy 2-butanone 4-phosphate synthase / GTP cyclohydrolase II: Nhal_2813.
(6) 5-Amino-6-(1-D-ribitylamino)uracil + L-3,4-Dihydroxybutan-2-one 4-phosphate => 6,7-Dimethyl-8-(D-ribityl)lumazine. 5-Amino-6-(1-D-ribitylamino)uracil + L-3,4-Dihydroxybutan-2-one 4-phosphate <=> 6,7-Dimethyl-8-(D-ribityl)lumazine + 2 H2O + Orthophosphate (R04457, EC 2.5.1.78). Catalysed by 6,7-dimethyl-8-ribityllumazine synthase: Nhal_2446.
(7) 6,7-Dimethyl-8-(D-ribityl)lumazine => Riboflavin. 2 6,7-Dimethyl-8-(D-ribityl)lumazine <=> Riboflavin + 5-Amino-6-(1-D-ribitylamino)uracil (R00066, EC 2.5.1.9). Catalysed by riboflavin synthase: Nhal_2812.
(8) Riboflavin => FMN. ATP + Riboflavin <=> ADP + FMN (R00549, EC 2.7.1.26). Catalysed by riboflavin kinase / FMN adenylyltransferase: Nhal_2800.
(9) FMN => FAD. ATP + FMN <=> Diphosphate + FAD (R00161, EC 2.7.7.2). Catalysed by riboflavin kinase / FMN adenylyltransferase: Nhal_2800.

[Reaction sequence 3]
(1) Chorismate <=> 4-Hydroxybenzoate. 4-Hydroxybenzoate + Pyruvate <=> Chorismate (R01302, EC 4.1.3.40). Catalysed by chorismate lyase / 3-hydroxybenzoate synthase: Nhal_2765.
(2) 4-Hydroxybenzoate + all-trans-Polyprenyl diphosphate => 4-Hydroxy-3-polyprenylbenzoate. all-trans-Polyprenyl diphosphate + 4-Hydroxybenzoate <=> 4-Hydroxy-3-polyprenylbenzoate + Diphosphate (R05000, EC 2.5.1.39). Catalysed by 4-hydroxybenzoate polyprenyltransferase: Nhal_0761.
(3) 4-Hydroxy-3-polyprenylbenzoate => 2-Polyprenylphenol. 2-Polyprenylphenol + CO2 <=> 4-Hydroxy-3-polyprenylbenzoate (R04985, EC 4.1.1.98). Catalysed by 4-hydroxy-3-polyprenylbenzoate decarboxylase: Nhal_0458; flavin prenyltransferase: Nhal_2363.
(4) 2-Polyprenylphenol => 2-Polyprenyl-6-hydroxyphenol. 2-Polyprenylphenol + NADPH + H+ + Oxygen <=> 2-Polyprenyl-6-hydroxyphenol + NADP+ + H2O (R08768, EC 1.14.13.240). Catalysed by 2-polyprenylphenol 6-hydroxylase: Nhal_3718.
(5) 2-Polyprenyl-6-hydroxyphenol => 2-Polyprenyl-6-methoxyphenol. 2-Polyprenyl-6-hydroxyphenol + S-Adenosyl-L-methionine <=> 2-Polyprenyl-6-methoxyphenol + S-Adenosyl-L-homocysteine (R08769, EC 2.1.1.222). Catalysed by 2-polyprenyl-6-hydroxyphenyl methylase / 3-demethylubiquinone-9 3-methyltransferase: Nhal_2413.
(6) 2-Polyprenyl-6-methoxyphenol => 2-Methoxy-6-all-trans-polyprenyl-1,4-benzoquinol. 2-Polyprenyl-6-methoxyphenol + Oxygen <=> 2-Methoxy-6-all-trans-polyprenyl-1,4-benzoquinol + H2O (R12658, EC 1.14.13.-). Catalysed by 2-octaprenyl-6-methoxyphenol hydroxylase: Nhal_3717.
(7) 2-Methoxy-6-all-trans-polyprenyl-1,4-benzoquinol => 5-Methoxy-2-methyl-3-(all-trans-polyprenyl)benzene-1,4-diol. S-Adenosyl-L-methionine + 2-Methoxy-6-all-trans-polyprenyl-1,4-benzoquinol <=> S-Adenosyl-L-homocysteine + 5-Methoxy-2-methyl-3-(all-trans-polyprenyl)benzene-1,4-diol (R09737, EC 2.1.1.201). Catalysed by demethylmenaquinone methyltransferase / 2-methoxy-6-polyprenyl-1,4-benzoquinol methylase: Nhal_2366, Nhal_3597.
(8) 5-Methoxy-2-methyl-3-(all-trans-polyprenyl)benzene-1,4-diol => 3-Demethylubiquinol. 5-Methoxy-2-methyl-3-(all-trans-polyprenyl)benzene-1,4-diol + Reduced acceptor + Oxygen <=> 3-Demethylubiquinol + Acceptor + H2O (R12067, EC 1.14.99.60). Catalysed by 3-demethoxyubiquinol 3-hydroxylase: Nhal_0847.
(9) 3-Demethylubiquinol => Ubiquinol. S-Adenosyl-L-methionine + 3-Demethylubiquinol <=> S-Adenosyl-L-homocysteine + Ubiquinol (R12657, EC 2.1.1.64). Catalysed by 2-polyprenyl-6-hydroxyphenyl methylase / 3-demethylubiquinone-9 3-methyltransferase: Nhal_2413.

[Reaction sequence 4 (genes listed for only part of it)]
(1) GTP => Formamidopyrimidine nucleoside triphosphate. GTP + H2O <=> Formamidopyrimidine nucleoside triphosphate (R00428, EC 3.5.4.16). Catalysed by GTP cyclohydrolase IA: Nhal_1382; GTP cyclohydrolase IB: Nhal_2796.
(2) Formamidopyrimidine nucleoside triphosphate => 2,5-Diaminopyrimidine nucleoside triphosphate. Formamidopyrimidine nucleoside triphosphate + H2O <=> 2,5-Diaminopyrimidine nucleoside triphosphate + Formate (R05046, EC 3.5.4.16). Catalysed by GTP cyclohydrolase IA: Nhal_1382; GTP cyclohydrolase IB: Nhal_2796.
(3) 2,5-Diaminopyrimidine nucleoside triphosphate <=> 2,5-Diamino-6-(5'-triphosphoryl-3',4'-trihydroxy-2'-oxopentyl)-amino-4-oxopyrimidine (R05048, EC 3.5.4.16). Catalysed by GTP cyclohydrolase IA: Nhal_1382; GTP cyclohydrolase IB: Nhal_2796.
(4) 2,5-Diamino-6-(5'-triphosphoryl-3',4'-trihydroxy-2'-oxopentyl)-amino-4-oxopyrimidine => 7,8-Dihydroneopterin 3'-triphosphate. 7,8-Dihydroneopterin 3'-triphosphate + H2O <=> 2,5-Diamino-6-(5'-triphosphoryl-3',4'-trihydroxy-2'-oxopentyl)-amino-4-oxopyrimidine (R04639, EC 3.5.4.16). Catalysed by GTP cyclohydrolase IA: Nhal_1382; GTP cyclohydrolase IB: Nhal_2796.
(5) 7,8-Dihydroneopterin 3'-triphosphate => Dihydroneopterin phosphate. Reaction R04638. No gene is listed for this step.
(6) Dihydroneopterin phosphate => 7,8-Dihydroneopterin. Reaction R04621. No gene is listed for this step.
- Alternative to steps 5-6: 7,8-Dihydroneopterin 3'-triphosphate => 7,8-Dihydroneopterin. 7,8-Dihydroneopterin 3'-triphosphate + 3 H2O <=> 7,8-Dihydroneopterin + 3 Orthophosphate (R04620, EC 3.1.3.1). Catalysed by alkaline phosphatase D: Nhal_2102.
(7) 7,8-Dihydroneopterin => 6-(Hydroxymethyl)-7,8-dihydropterin. 7,8-Dihydroneopterin <=> Glycolaldehyde + 6-(Hydroxymethyl)-7,8-dihydropterin (R03504, EC 4.1.2.25). Catalysed by 7,8-dihydroneopterin aldolase/epimerase/oxygenase: Nhal_0031.
(8) 6-(Hydroxymethyl)-7,8-dihydropterin => 6-Hydroxymethyl-7,8-dihydropterin diphosphate. ATP + 6-(Hydroxymethyl)-7,8-dihydropterin <=> AMP + 6-Hydroxymethyl-7,8-dihydropterin diphosphate (R03503, EC 2.7.6.3). Catalysed by 2-amino-4-hydroxy-6-hydroxymethyldihydropteridine diphosphokinase: Nhal_0030, Nhal_1071.
(9) From the product of step 7: 6-(Hydroxymethyl)-7,8-dihydropterin => Dihydropteroate. 6-(Hydroxymethyl)-7,8-dihydropterin + 4-Aminobenzoate <=> Dihydropteroate + H2O (R03066, EC 2.5.1.15). Catalysed by dihydropteroate synthase: Nhal_3704.
(10) From the product of step 8: 6-Hydroxymethyl-7,8-dihydropterin diphosphate => Dihydropteroate. 6-Hydroxymethyl-7,8-dihydropterin diphosphate + 4-Aminobenzoate <=> Diphosphate + Dihydropteroate (R03067, EC 2.5.1.15). Catalysed by dihydropteroate synthase: Nhal_3704.
(11) Dihydropteroate => Dihydrofolate. ATP + Dihydropteroate + L-Glutamate <=> ADP + Orthophosphate + Dihydrofolate (R02237, EC 6.3.2.12, 6.3.2.17). Catalysed by dihydrofolate synthase / folylpolyglutamate synthase: Nhal_1972.
(12) Dihydrofolate <=> Tetrahydrofolate. Tetrahydrofolate + NAD+ <=> Dihydrofolate + NADH + H+ (R00936, EC 1.5.1.3). Catalysed by dihydrofolate reductase: Nhal_3903. Alternatively: Tetrahydrofolate + NADP+ <=> Dihydrofolate + NADPH + H+ (R00939, EC 1.5.1.3). Catalysed by dihydrofolate reductase: Nhal_3903.

[Reaction sequence 5]
(1) UMP <=> UDP. ATP + UMP <=> ADP + UDP (R00158, EC 2.7.4.22). Catalysed by uridylate kinase: Nhal_2454.
(2) UDP <=> UTP. ATP + UDP <=> ADP + UTP (R00156, EC 2.7.4.6). Catalysed by nucleoside-diphosphate kinase: Nhal_1091.
(3) UTP => CTP. ATP + UTP + Ammonia <=> ADP + Orthophosphate + CTP (R00571, EC 6.3.4.2). Catalysed by CTP synthase: Nhal_2677. Alternatively: ATP + UTP + L-Glutamine + H2O <=> ADP + Orthophosphate + CTP + L-Glutamate (R00573, EC 6.3.4.2). Catalysed by CTP synthase: Nhal_2677.
(4) CTP <=> CDP. ATP + CDP <=> ADP + CTP (R00570, EC 2.7.4.6). Catalysed by nucleoside-diphosphate kinase: Nhal_1091.

[Reaction sequence 6]
(1) L-Aspartate => Iminoaspartate. L-Aspartate + Oxygen <=> Iminoaspartate + Hydrogen peroxide (R00481, EC 1.4.3.16). Catalysed by L-aspartate oxidase: Nhal_0712.
(2) Iminoaspartate => Quinolinate. Quinolinate + 2 H2O + Orthophosphate <=> Iminoaspartate + Glycerone phosphate (R04292, EC 2.5.1.72). Catalysed by quinolinate synthase: Nhal_3856.
(3) Quinolinate => Nicotinate D-ribonucleotide. Nicotinate D-ribonucleotide + Diphosphate + CO2 <=> Quinolinate + 5-Phospho-alpha-D-ribose 1-diphosphate (R03348, EC 2.4.2.19). Catalysed by nicotinate-nucleotide pyrophosphorylase (carboxylating): Nhal_2686.
(4) Nicotinate D-ribonucleotide => Deamino-NAD+. ATP + Nicotinate D-ribonucleotide <=> Diphosphate + Deamino-NAD+ (R03005, EC 2.7.7.18). Catalysed by nicotinate-nucleotide adenylyltransferase: Nhal_0541.
(5) Deamino-NAD+ => NAD+. ATP + Deamino-NAD+ + L-Glutamine + H2O <=> AMP + Diphosphate + NAD+ + L-Glutamate (R00257, EC 6.3.5.1). Catalysed by NAD+ synthase (glutamine-hydrolysing): Nhal_0770.

[Reaction sequence 7]
(1) Pantothenate => D-4'-Phosphopantothenate. ATP + Pantothenate <=> ADP + D-4'-Phosphopantothenate (R03018, EC 2.7.1.33). Catalysed by type III pantothenate kinase: Nhal_2647.
(2) D-4'-Phosphopantothenate => (R)-4'-Phosphopantothenoyl-L-cysteine. CTP + D-4'-Phosphopantothenate + L-Cysteine <=> CMP + Diphosphate + (R)-4'-Phosphopantothenoyl-L-cysteine (R04231, EC 6.3.2.5). Catalysed by phosphopantothenoylcysteine decarboxylase / phosphopantothenate---cysteine ligase: Nhal_3804.
(3) (R)-4'-Phosphopantothenoyl-L-cysteine => Pantetheine 4'-phosphate. (R)-4'-Phosphopantothenoyl-L-cysteine <=> Pantetheine 4'-phosphate + CO2 (R03269, EC 4.1.1.36). Catalysed by phosphopantothenoylcysteine decarboxylase / phosphopantothenate---cysteine ligase: Nhal_3804.
(4) Pantetheine 4'-phosphate => Dephospho-CoA. ATP + Pantetheine 4'-phosphate <=> Diphosphate + Dephospho-CoA (R03035, EC 2.7.7.3). Catalysed by pantetheine-phosphate adenylyltransferase: Nhal_2206.
(5) Dephospho-CoA => CoA. ATP + Dephospho-CoA <=> ADP + CoA (R00130, EC 2.7.1.24). Catalysed by dephospho-CoA kinase: Nhal_3850.

[Reaction sequence 8]
(1) Pimeloyl-[acyl-carrier protein] => 8-Amino-7-oxononanoate. Pimeloyl-[acyl-carrier protein] + L-Alanine <=> 8-Amino-7-oxononanoate + Acyl-carrier protein + CO2 (R10124, EC 2.3.1.47). Catalysed by 8-amino-7-oxononanoate synthase: Nhal_0765.
(2) New starting compound: Pimeloyl-CoA => 8-Amino-7-oxononanoate. Pimeloyl-CoA + L-Alanine <=> 8-Amino-7-oxononanoate + CoA + CO2 (R03210, EC 2.3.1.47). Catalysed by 8-amino-7-oxononanoate synthase: Nhal_0765.
(3) 8-Amino-7-oxononanoate => 7,8-Diaminononanoate. S-Adenosyl-L-methionine + 8-Amino-7-oxononanoate <=> S-Adenosyl-4-methylthio-2-oxobutanoate + 7,8-Diaminononanoate (R03231, EC 2.6.1.62). Catalysed by adenosylmethionine---8-amino-7-oxononanoate aminotransferase: Nhal_3353.
(4) 7,8-Diaminononanoate => Dethiobiotin. ATP + 7,8-Diaminononanoate + CO2 <=> ADP + Orthophosphate + Dethiobiotin (R03182, EC 6.3.3.3). Catalysed by dethiobiotin synthetase: Nhal_0768.
(5) Dethiobiotin => Biotin. Dethiobiotin + Sulfur donor + 2 S-Adenosyl-L-methionine + 2 e- + 2 H+ <=> Biotin + 2 L-Methionine + 2 5'-Deoxyadenosine (R01078, EC 2.8.1.6). Catalysed by biotin synthase: Nhal_0764.

[Reaction sequence 9]
(1) GTP => (8S)-3',8-Cyclo-7,8-dihydroguanosine 5'-triphosphate. GTP + S-Adenosyl-L-methionine + Reduced acceptor <=> (8S)-3',8-Cyclo-7,8-dihydroguanosine 5'-triphosphate + 5'-Deoxyadenosine + L-Methionine + Acceptor (R09394, EC 4.1.99.22). Catalysed by GTP 3',8-cyclase: Nhal_1436.
(2) (8S)-3',8-Cyclo-7,8-dihydroguanosine 5'-triphosphate => Precursor Z. (8S)-3',8-Cyclo-7,8-dihydroguanosine 5'-triphosphate + H2O <=> Precursor Z + Diphosphate (R11372, EC 4.6.1.17). Catalysed by cyclic pyranopterin monophosphate synthase: Nhal_0518.
(3) Precursor Z => Molybdopterin. Precursor Z + 2 Thiocarboxy-[sulfur-carrier protein] <=> Molybdopterin + 2 Sulfur-carrier protein (R09395, EC 2.8.1.12). Catalysed by molybdopterin synthase catalytic subunit: Nhal_0520.
(4) Molybdopterin => Adenylated molybdopterin. ATP + Molybdopterin <=> Diphosphate + Adenylated molybdopterin (R09726, EC 2.7.7.75). Catalysed by molybdopterin adenylyltransferase: Nhal_3539.
(5) Adenylated molybdopterin => Molybdoenzyme molybdenum cofactor. Adenylated molybdopterin + Molybdate <=> Molybdoenzyme molybdenum cofactor + AMP + H2O (R09735, EC 2.10.1.1). Catalysed by molybdopterin molybdotransferase: Nhal_2468.

[Reaction sequence 10]
(1) IMP => N6-(1,2-Dicarboxyethyl)-AMP. GTP + IMP + L-Aspartate <=> GDP + Orthophosphate + N6-(1,2-Dicarboxyethyl)-AMP (R01135, EC 6.3.4.4). Catalysed by adenylosuccinate synthase: Nhal_3723.
(2) N6-(1,2-Dicarboxyethyl)-AMP => AMP. N6-(1,2-Dicarboxyethyl)-AMP <=> Fumarate + AMP (R01083, EC 4.3.2.2). Catalysed by adenylosuccinate lyase: Nhal_2785.
(3) AMP => ADP. ATP + AMP <=> 2 ADP (R00127, EC 2.7.4.3). Catalysed by adenylate kinase: Nhal_0505.
(4) ADP => ATP. ATP + NDP <=> ADP + Nucleoside triphosphate (R00331, EC 2.7.4.6). Catalysed by nucleoside-diphosphate kinase: Nhal_1091.

[Reaction sequence 11]
(1) Octanoyl-[acp] => [Lipoyl-carrier protein E2]-N6-octanoyl-L-lysine. Octanoyl-[acp] + Lipoyl-carrier protein E2 <=> [Lipoyl-carrier protein E2]-N6-octanoyl-L-lysine + Acyl-carrier protein (R12427, EC 2.3.1.181). Catalysed by lipoyl(octanoyl) transferase: Nhal_0577.
(2) [Lipoyl-carrier protein E2]-N6-octanoyl-L-lysine => Enzyme N6-(dihydrolipoyl)lysine. [Lipoyl-carrier protein E2]-N6-octanoyl-L-lysine + [Fe-S] cluster scaffold protein carrying a [4Fe-4S]2+ cluster + 2 S-Adenosyl-L-methionine + 2 Reduced [2Fe-2S] ferredoxin + 8 H+ <=> Enzyme N6-(dihydrolipoyl)lysine + [Fe-S] cluster scaffold protein + 2 Hydrogen sulfide + 4 Fe2+ + 2 L-Methionine + 2 5'-Deoxyadenosine + 2 Oxidized [2Fe-2S] ferredoxin (R12423, EC 2.8.1.8). Catalysed by lipoyl synthase: Nhal_0579.
(3) From the substrate of step 1: Octanoyl-[acp] => [Glycine cleavage system H]-N6-octanoyl-L-lysine. Octanoyl-[acp] + Glycine cleavage system H <=> [Glycine cleavage system H]-N6-octanoyl-L-lysine + Acyl-carrier protein (R12428, EC 2.3.1.181). Catalysed by lipoyl(octanoyl) transferase: Nhal_0577.
(4) [Glycine cleavage system H]-N6-octanoyl-L-lysine => Dihydrolipoylprotein. [Glycine cleavage system H]-N6-octanoyl-L-lysine + [Fe-S] cluster scaffold protein carrying a [4Fe-4S]2+ cluster + 2 S-Adenosyl-L-methionine + 2 Reduced [2Fe-2S] ferredoxin + 8 H+ <=> Dihydrolipoylprotein + [Fe-S] cluster scaffold protein + 2 Hydrogen sulfide + 4 Fe2+ + 2 L-Methionine + 2 5'-Deoxyadenosine + 2 Oxidized [2Fe-2S] ferredoxin (R12424, EC 2.8.1.8). Catalysed by lipoyl synthase: Nhal_0579.

[Reaction sequence 12]
(1) L-Glutamate => gamma-L-Glutamyl-L-cysteine. ATP + L-Glutamate + L-Cysteine <=> ADP + Orthophosphate + gamma-L-Glutamyl-L-cysteine (R00894, EC 6.3.2.2). Catalysed by glutamate---cysteine ligase: Nhal_3173.
(2) gamma-L-Glutamyl-L-cysteine => Glutathione. ATP + gamma-L-Glutamyl-L-cysteine + Glycine <=> ADP + Orthophosphate + Glutathione (R00497, EC 6.3.2.3). Catalysed by glutathione synthase: Nhal_0215.

[Reaction sequence 13]
(1) L-Glutamate => L-Glutamyl-tRNA(Glu). tRNA(Glu) + L-Glutamate + ATP <=> L-Glutamyl-tRNA(Glu) + Diphosphate + AMP (R05578, EC 6.1.1.17, 6.1.1.24). Catalysed by glutamyl-tRNA synthetase: Nhal_3867; nondiscriminating glutamyl-tRNA synthetase: Nhal_0935.
(2) L-Glutamyl-tRNA(Glu) => (S)-4-Amino-5-oxopentanoate. L-Glutamyl-tRNA(Glu) + NADPH + H+ <=> (S)-4-Amino-5-oxopentanoate + tRNA(Glu) + NADP+ (R04109, EC 1.2.1.70). Catalysed by glutamyl-tRNA reductase: Nhal_3927.
(3) (S)-4-Amino-5-oxopentanoate => 5-Aminolevulinate. 5-Aminolevulinate <=> (S)-4-Amino-5-oxopentanoate (R02272, EC 5.4.3.8). Catalysed by glutamate-1-semialdehyde 2,1-aminomutase: Nhal_3767.
(4) 5-Aminolevulinate => Porphobilinogen. 2 5-Aminolevulinate <=> Porphobilinogen + 2 H2O (R00036, EC 4.2.1.24). Catalysed by porphobilinogen synthase: Nhal_3711.
(5) Porphobilinogen => Hydroxymethylbilane. 4 Porphobilinogen + H2O <=> Hydroxymethylbilane + 4 Ammonia (R00084, EC 2.5.1.61). Catalysed by hydroxymethylbilane synthase: Nhal_3936.

Name of this pathway: Biosynthesis of cofactors - Nitrosococcus halophilus
KEGG pathway nhl01240
Class: Pathway map
